Glutathione metabolism in Prevotella micans F0438
Subsystem of 883158.3 (emmamglass/ProbioticsAndWomensHealth), a genome-scale metabolic model of Prevotella micans F0438. It holds 3 reactions and 4 genes.
The model file names no subsystems; reactions are grouped by the subsystem or pathway that their identifiers have in BiGG, VMH, KEGG or MetaCyc, so a group may be only a fragment of its pathway.
The model names genes by KEGG entries, such as pit:PIN17_A1406. These are probably homologs, not this organism's own genes.

1. GLUTATHIONE PEROXIDASE 6 (rxn33349_c), EC 1.11.1.9
   H2O2 + 2 GSH → 2 H2O + Oxidized glutathione  (cytosol)
   Genes: pit:PIN17_A1406 or pfus:ADJ77_06130

2. Cytosol Aminopeptidase (rxn31689_c), EC 3.4.11.1, 3.4.11.2, 3.4.11.23
   R-S-Cysteinylglycine + H2O ⇌ R-S-Alanine + Glycine  (cytosol)
   Genes: pdn:HMPREF9137_1691 or pje:CRM71_10710

3. L-cysteinylglycine dipeptidase (rxn32991_c), EC 3.4.11.1, 3.4.11.2, 3.4.11.23
   Cys-Gly + H2O ⇌ Glycine + L-Cysteine  (cytosol)
   Genes: pdn:HMPREF9137_1691 or pje:CRM71_10710